MAG9 (Sahak212/metabolic_models): Rubisco shunt
Organism: an organism or community that the file does not name
14 reactions and 7 genes.

- 2-Phospho-D-glycerate ⇌ H2O + Phosphoenolpyruvate in the cytosol. 2-phospho-D-glycerate hydro-lyase (phosphoenolpyruvate-forming) (EC 4.2.1.11), encoded by contig_201_pilon_pilon_211132_212382 or contig_422_pilon_pilon_76864_78099. KEGG R00658; MetaNetX MNXR97932.
- H+ + ADP + Phosphoenolpyruvate → Pyruvate + ATP in the cytosol. ATP:pyruvate 2-O-phosphotransferase (EC 2.7.1.40), encoded by contig_201_pilon_pilon_358197_359945 or contig_422_pilon_pilon_75259_73529. KEGG R00200; MetaNetX MNXR103371.
- H+ + Phosphoenolpyruvate + GDP → Pyruvate + GTP in the cytosol. GTP:pyruvate 2-O-phosphotransferase (EC 2.7.1.40), encoded by contig_201_pilon_pilon_358197_359945 or contig_422_pilon_pilon_75259_73529. KEGG R00430; MetaNetX MNXR100460.
- H+ + Phosphoenolpyruvate + CDP → Pyruvate + CTP in the cytosol. CTP:pyruvate 2-O-phosphotransferase (EC 2.7.1.40), encoded by contig_201_pilon_pilon_358197_359945 or contig_422_pilon_pilon_75259_73529. KEGG R00572; MetaNetX MNXR103373.
- H+ + UDP + Phosphoenolpyruvate → Pyruvate + UTP in the cytosol. UTP:pyruvate 2-O-phosphotransferase (EC 2.7.1.40), encoded by contig_201_pilon_pilon_358197_359945 or contig_422_pilon_pilon_75259_73529. KEGG R00659; MetaNetX MNXR103372.
- H+ + Phosphoenolpyruvate + IDP → Pyruvate + ITP in the cytosol. ITP:pyruvate 2-O-phosphotransferase (EC 2.7.1.40), encoded by contig_201_pilon_pilon_358197_359945 or contig_422_pilon_pilon_75259_73529. KEGG R00724; MetaNetX MNXR103374.
- H+ + Phosphoenolpyruvate + dADP → Pyruvate + dATP in the cytosol. dATP:pyruvate 2-O-phosphotransferase (EC 2.7.1.40), encoded by contig_201_pilon_pilon_358197_359945 or contig_422_pilon_pilon_75259_73529. KEGG R01138; MetaNetX MNXR97145.
- H+ + Phosphoenolpyruvate + dGDP → Pyruvate + dGTP in the cytosol. dGTP:pyruvate 2-O-phosphotransferase (EC 2.7.1.40), encoded by contig_201_pilon_pilon_358197_359945 or contig_422_pilon_pilon_75259_73529. KEGG R01858; MetaNetX MNXR95613.
- H+ + Phosphoenolpyruvate + NDP → Pyruvate + NTP in the cytosol. NTP:pyruvate O2-phosphotransferase (EC 2.7.1.40), encoded by contig_201_pilon_pilon_358197_359945 or contig_422_pilon_pilon_75259_73529. KEGG R02320; MetaNetX MNXR107441.
- 2-Phospho-D-glycerate ⇌ 3-Phosphoglycerate in the cytosol. 2-Phospho-D-glycerate 2,3-phosphomutase (EC 5.4.2.12), encoded by contig_201_pilon_pilon_209530_211056. KEGG R01518; MetaNetX MNXR102547.
- D-Ribulose5-phosphate ⇌ D-Xylulose5-phosphate in the cytosol. D-Ribulose-5-phosphate 3-epimerase (EC 5.1.3.1), encoded by contig_201_pilon_pilon_555351_555983. KEGG R01529; MetaNetX MNXR104083.
- Glyceraldehyde3-phosphate + Sedoheptulose7-phosphate ⇌ D-fructose-6-phosphate + D-Erythrose4-phosphate in the cytosol. sedoheptulose-7-phosphate:D-glyceraldehyde-3-phosphate glyceronetransferase (EC 2.2.1.2), encoded by contig_64_pilon_pilon_316978_316331. KEGG R08575; MetaNetX MNXR112107.
- 3-Phospho-D-erythronate ⇌ H2O + Phosphoenol-4-deoxy-3-tetrulosonate in the cytosol. 3-Phospho-D-erythronate hydro-lyase (EC 4.2.1.11), encoded by contig_201_pilon_pilon_211132_212382 or contig_422_pilon_pilon_76864_78099. KEGG R04206; MetaNetX MNXR108733.
- L-ribulose-5-phosphate ⇌ L-Xylulose 5-phosphate in the cytosol. Ribulose Phosphate 3 Epimerase (EC 5.1.3.1), encoded by contig_201_pilon_pilon_555351_555983.